One subsystem of Oscillatoria-nigro-viridis (paromita98/RECONSTRUCTION-OF-GENOME-SCALE-METABOLIC-MODEL), a genome-scale metabolic model of an organism or community that the file does not name: 29 reactions and 5 genes.

reaction | equation | compartment | EC | gene rule | PMID
2,5-dioxopentanoate:NADP+ 5-oxidoreductase | H2O + NADP + 2,5-Dioxopentanoate <=> 2 H+ + 2-Oxoglutarate + NADPH | cytosol | 1.2.1.3, 1.1.1.70 | NC_019729_1_3263747_3262245 or NC_019729_1_6496397_6495135 or NC_019729_1_976207_977715 | -
Acetaldehyde:NAD+ oxidoreductase | H2O + NAD + Acetaldehyde => 2 H+ + NADH + Acetate | cytosol | 1.2.1.3, 1.1.1.70 | NC_019729_1_3263747_3262245 or NC_019729_1_6496397_6495135 or NC_019729_1_976207_977715 | -
3-aminopropanal:NAD+ oxidoreductase | 2 H+ + NADH + beta-Alanine <=> H2O + NAD + 3-Aminopropanal | cytosol | 1.2.1.3, 1.1.1.70 | NC_019729_1_3263747_3262245 or NC_019729_1_6496397_6495135 or NC_019729_1_976207_977715 | -
Putrescine:oxygen oxidoreductase (deaminating) | H2O + O2 + Putrescine => NH3 + H2O2 + 4-Aminobutanal | cytosol | 1.4.3.22 | - | -
4-Aminobutyraldehyde:NAD+ oxidoreductase | H2O + NADP + 4-Aminobutanal => 2 H+ + NADPH + GABA | cytosol | 1.2.1.3, 1.1.1.70 | NC_019729_1_3263747_3262245 or NC_019729_1_6496397_6495135 or NC_019729_1_976207_977715 | -
4-aminobutanal:NAD+ 1-oxidoreductase | H2O + NAD + 4-Aminobutanal => 2 H+ + NADH + GABA | cytosol | 1.2.1.3, 1.1.1.70 | NC_019729_1_3263747_3262245 or NC_019729_1_6496397_6495135 or NC_019729_1_976207_977715 | -
D-Glyceraldehyde:NAD+ oxidoreductase | H2O + NAD + D-Glyceraldehyde => 2 H+ + NADH + Glycerate | cytosol | 1.2.1.3, 1.1.1.70 | NC_019729_1_3263747_3262245 or NC_019729_1_6496397_6495135 or NC_019729_1_976207_977715 | -
1H-Imidazole-4-ethanamine:oxygen oxidoreductase (deaminating) (copper-containing) | H2O + O2 + Histamine => NH3 + H2O2 + Imidazole acetaldehyde | cytosol | 1.4.3.22 | - | -
Imidazole acetaldehyde:NAD+ oxidoreductase | H2O + NAD + Imidazole acetaldehyde <=> 2 H+ + NADH + 4-Imidazoleacetate | cytosol | 1.2.1.3, 1.1.1.70 | NC_019729_1_3263747_3262245 or NC_019729_1_6496397_6495135 or NC_019729_1_976207_977715 | -
S-Adenosyl-L-methionine:histamine N-tele-methyltransferase | S-Adenosyl-L-methionine + Histamine <=> H+ + S-Adenosyl-homocysteine + 3-Methylhistamine | cytosol | 2.1.1.8 | NC_019729_1_6528187_6528981 | -
Tryptamine:oxygen oxidoreductase(deaminating)(flavin-containing) | H2O + O2 + Tryptamine => NH3 + H2O2 + Indoleacetaldehyde | cytosol | 1.4.3.4, 1.4.3.9 | - | -
Indole-3-acetaldehyde:NAD+ oxidoreductase | H2O + NAD + Indoleacetaldehyde <=> 2 H+ + NADH + Indoleacetate | cytosol | 1.2.1.3, 1.1.1.70 | NC_019729_1_3263747_3262245 or NC_019729_1_6496397_6495135 or NC_019729_1_976207_977715 | -
2-Propyn-1-al:NAD+ oxidoreductase | H2O + NAD + 2-Propyn-1-al <=> 2 H+ + NADH + Propynoate | cytosol | 1.2.1.3, 1.1.1.70 | NC_019729_1_3263747_3262245 or NC_019729_1_6496397_6495135 or NC_019729_1_976207_977715 | -
D-Glucuronolactone:NAD+ oxidoreductase | 2 H2O + NAD + Glucurone => 3 H+ + NADH + D-Glucarate | cytosol | 1.2.1.3, 1.1.1.70 | NC_019729_1_3263747_3262245 or NC_019729_1_6496397_6495135 or NC_019729_1_976207_977715 | -
primary-amine oxidase | H2O + O2 + 1,3-Propanediamine => NH3 + H2O2 + 3-Aminopropanal | cytosol | 1.4.3.22 | - | -
4-Trimethylammoniobutanal:NAD+ 1-oxidoreductase | H2O + NAD + 4-Trimethylammoniobutanal <=> 2 H+ + NADH + gamma-butyrobetaine | cytosol | 1.2.1.47 | NC_019729_1_3263747_3262245 or NC_019729_1_6496397_6495135 or NC_019729_1_976207_977715 | -
3,4-Dihydroxyphenylacetaldehyde:NAD+ oxidoreductase | H2O + NAD + Protocatechuatealdehyde <=> 2 H+ + NADH + Homoprotocatechuate | cytosol | 1.2.1.3, 1.1.1.70 | NC_019729_1_3263756_3262269 or NC_019729_1_6496397_6495135 or NC_019729_1_976207_977715 | -
(S)-Methylmalonate semialdehyde:NAD+ oxidoreductase | H2O + NAD + 3-Oxo-2-methylpropanoate <=> 2 H+ + NADH + Methylmalonate | cytosol | 1.2.1.3, 1.1.1.70 | NC_019729_1_3263747_3262245 or NC_019729_1_6496397_6495135 or NC_019729_1_976207_977715 | -
3alpha,7alpha-Dihydroxy-5beta-cholestan-26-al:NAD+ oxidoreductase | H2O + NAD + 3alpha,7alpha-Dihydroxy-5beta-cholestan-26-al <=> 2 H+ + NADH + 3alpha,7alpha-Dihydroxy-5beta-cholestanate | cytosol | 1.2.1.3, 1.1.1.70 | NC_019729_1_3263747_3262245 or NC_019729_1_6496397_6495135 or NC_019729_1_976207_977715 | -
3,4-Dihydroxymandelaldehyde:NAD+ oxidoreductase | H2O + NAD + 3,4-Dihydroxymandelaldehyde <=> 2 H+ + NADH + Dihydroxymandelic acid | cytosol | 1.2.1.3, 1.1.1.70 | NC_019729_1_3263747_3262245 or NC_019729_1_6496397_6495135 or NC_019729_1_976207_977715 | -
3-Methoxy-4-hydroxyphenylglycolaldehyde:NAD+ oxidoreductase | H2O + NAD + 3-Methoxy-4-hydroxyphenylglycolaldehyde <=> 2 H+ + NADH + Vanillylmandelic acid | cytosol | 1.2.1.3, 1.1.1.70 | NC_019729_1_3263747_3262245 or NC_019729_1_6496397_6495135 or NC_019729_1_976207_977715 | -
5-Hydroxyindoleacetaldehyde:NAD+ oxidoreductase | H2O + NAD + 5-Hydroxyindoleacetaldehyde <=> 2 H+ + NADH + 5-Hydroxyindoleacetate | cytosol | 1.2.1.3, 1.1.1.70 | NC_019729_1_3263747_3262245 or NC_019729_1_6496397_6495135 or NC_019729_1_976207_977715 | -
N4-Acetylaminobutanal:NAD+ oxidoreductase | H2O + NAD + N4-Acetylaminobutanal <=> 2 H+ + NADH + 4-Acetamidobutanoate | cytosol | 1.2.1.3, 1.1.1.70 | NC_019729_1_3263747_3262245 or NC_019729_1_6496397_6495135 or NC_019729_1_976207_977715 | -
Chloroacetaldehyde:NAD+ oxidoreductase | H2O + NAD + 2-Chloroethanal <=> 2 H+ + NADH + Chloroacetic acid | cytosol | 1.2.1.3, 1.1.1.70 | NC_019729_1_3263747_3262245 or NC_019729_1_6496397_6495135 or NC_019729_1_976207_977715 | -
rxn03639 | H2O + O2 + N-Methylputrescine => NH3 + H2O2 + 4-Methylaminobutanal | cytosol | 1.4.3.22 | - | -
Aldehyde:NAD+ oxidoreductase | H2O + NAD + Perillaldehyde <=> 2 H+ + NADH + Perillic acid | cytosol | 1.2.1.3, 1.1.1.70 | NC_019729_1_3263747_3262245 or NC_019729_1_6496397_6495135 or NC_019729_1_976207_977715 | -
1-octanal dehydrogenase (NAD+) | H2O + NAD + octanal <=> 2 H+ + NADH + octanoate | cytosol | 1.2.1.3, 1.1.1.70 | NC_019729_1_3263747_3262245 or NC_019729_1_6496397_6495135 or NC_019729_1_976207_977715 | -
fatty aldehyde dehydrogenase | H2O + NAD + 1-Octanal <=> 2 H+ + NADH + octanoate | cytosol | 1.2.1.3, 1.1.1.70 | NC_019729_1_3263747_3262245 or NC_019729_1_6496397_6495135 or NC_019729_1_976207_977715 | -
3-Butyn-1-al:NAD+ oxidoreductase | H2O + NAD + 3-Butyn-1-al <=> 2 H+ + NADH + 3-Butynoate | cytosol | 1.2.1.3, 1.1.1.70 | NC_019729_1_3263747_3262245 or NC_019729_1_6496397_6495135 or NC_019729_1_976207_977715 | -

Subsystem: histamine degradation